De Novo Triacylglycerol Biosynthesis TG(20:3(8Z,11Z,14Z)/20:5(5Z,8Z,11Z,14Z,17Z)/22:5(4Z,7Z,10Z,13Z,16Z)) (SMP0067990, PW069000)

Organism: Mus musculus
Category: Metabolic
Propagated by homology from PW036063

Summary:
A triglyceride (TG, triacylglycerol, TAG, or triacylglyceride) is an ester derived from glycerol and three fatty acids. Triglycerides are the main constituents of body fat in humans and other animals, as well as vegetable fat. They are also present in the blood to enable the bidirectional transference of adipose fat and blood glucose from the liver, and are a major component of human skin oils (Wikipedia). De novo biosynthesis of triglycerides is also known as the phosphatidic acid pathway, and it is mainly associated with the liver and adipose tissue. All membrane-localized enzymes are coloured dark green in the image. First, dihydroxyacetone phosphate (or glycerone phosphate) from glycolysis is used by the cytosolic enzyme glycerol-3-phosphate dehydrogenase [NAD(+)] to synthesize sn-glycerol 3-phosphate. Second, the mitochondrial outer membrane enzyme glycerol-3-phosphate acyltransferase esterifies an acyl-group to the sn-1 position of sn-glycerol 3-phosphate to form 1-acyl-sn-glycerol 3-phosphate (lysophosphatidic acid or LPA). The next three steps are localized to the endoplasmic reticulum membrane. The enzyme 1-acyl-sn-glycerol-3-phosphate acyltransferase converts LPA into phosphatidic acid (1,2-diacyl-sn-glycerol 3-phosphate) by esterifying an acyl-group to the sn-2 position of the glycerol backbone. Next, magnesium-dependent phosphatidate phosphatase catalyzes the conversion of phosphatidic acid into diacylglycerol. Last, the enzyme diacylglycerol O-acyltransferase synthesizes triacylglycerol from diacylglycerol and a fatty acyl-CoA.

Steps:
1. NADH + Dihydroxyacetone phosphate + Hydrogen Ion => NAD + Glycerol 3-phosphate; catalysed by Glycerol-3-phosphate dehydrogenase [NAD(+)], cytoplasmic (Gpd1)
2. Dihomo-gamma-Linolenoyl-CoA + Glycerol 3-phosphate => Coenzyme A + LPA(20:3(8Z,11Z,14Z)/0:0); catalysed by Glycerol-3-phosphate acyltransferase 1, mitochondrial (Gpam)
3. Transport: LPA(20:3(8Z,11Z,14Z)/0:0) [Mitochondrial Outer Membrane] => LPA(20:3(8Z,11Z,14Z)/0:0) [Endoplasmic Reticulum Membrane]
4. Eicosapentaenoyl-CoA + LPA(20:3(8Z,11Z,14Z)/0:0) => Coenzyme A + PA(20:3(8Z,11Z,14Z)/20:5(5Z,8Z,11Z,14Z,17Z)); catalysed by 1-acyl-sn-glycerol-3-phosphate acyltransferase beta (Agpat2)
5. Water + PA(20:3(8Z,11Z,14Z)/20:5(5Z,8Z,11Z,14Z,17Z)) => DG(20:3(8Z,11Z,14Z)/20:5(5Z,8Z,11Z,14Z,17Z)/0:0) + Phosphate; catalysed by Phosphatidate phosphatase LPIN1 (Lpin1)
6. DG(20:3(8Z,11Z,14Z)/20:5(5Z,8Z,11Z,14Z,17Z)/0:0) + Osbondoyl-CoA => Coenzyme A + TG(20:3(8Z,11Z,14Z)/20:5(5Z,8Z,11Z,14Z,17Z)/22:5(4Z,7Z,10Z,13Z,16Z)); catalysed by Diacylglycerol O-acyltransferase 1 (Dgat1)

Linked pathways:
Glycolysis via Dihydroxyacetone phosphate

Proteins:
Diacylglycerol O-acyltransferase 1 (Dgat1, Q9Z2A7); Glycerol-3-phosphate acyltransferase 1, mitochondrial (Gpam, Q61586); Phosphatidate phosphatase LPIN1 (Lpin1, Q91ZP3); 1-acyl-sn-glycerol-3-phosphate acyltransferase beta (Agpat2, Q8K3K7); Glycerol-3-phosphate dehydrogenase [NAD(+)], cytoplasmic (Gpd1, P13707)

Metabolites:
Coenzyme A; DG(20:3(8Z,11Z,14Z)/20:5(5Z,8Z,11Z,14Z,17Z)/0:0); Dihomo-gamma-Linolenoyl-CoA; Dihydroxyacetone phosphate; Eicosapentaenoyl-CoA; Glycerol 3-phosphate; Hydrogen Ion; LPA(20:3(8Z,11Z,14Z)/0:0); NAD; NADH; Osbondoyl-CoA; PA(20:3(8Z,11Z,14Z)/20:5(5Z,8Z,11Z,14Z,17Z)); Phosphate; TG(20:3(8Z,11Z,14Z)/20:5(5Z,8Z,11Z,14Z,17Z)/22:5(4Z,7Z,10Z,13Z,16Z)); Water

References:
PMID 8944226